Zeatin biosynthesis in Dehalococcoides mccartyi DCMB5
Subsystem of Path2Models BMID000000142262, a genome-scale metabolic model of Dehalococcoides mccartyi DCMB5. It holds 1 reaction and 1 gene.
The model assigns no subsystems; reactions are grouped by the KEGG pathway of their KEGG reaction, so a group may be only a fragment of its pathway. Arrows are two-way because the pipeline did not curate directions.

1. delta2-isopentenyl-diphosphate:tRNA isopentenyltransferase (MNXR59223_i), EC 2.5.1.75, 2.5.1.8
   Dimethylallyl diphosphate + polynucleotide <-> diphosphate(3-) + tRNA containing 6-isopentenyladenosine  (intracellular)
   Genes: dcmb_709